# Sulfur cycle - Demequina sp. TMPB413
KEGG pathway dem01320
Organism: Demequina sp. TMPB413 (Prokaryotes > Bacteria > Actinomycetota > Demequina)
The steps and any description are KEGG's general ones. This genome's genes are matched to them by orthology.
Class: Pathway map

Assimilatory sulfate reduction, sulfate => H2S (module M00176, partly present):
Step 1: Sulfate => Adenylyl sulfate. ATP + Sulfate <=> Diphosphate + Adenylyl sulfate (R00529, EC 2.7.7.4). Catalysed by sulfate adenylyltransferase subunit 1: LGT36_014030; sulfate adenylyltransferase subunit 2: cysD (LGT36_014035).
Step 2: Adenylyl sulfate => 3'-Phosphoadenylyl sulfate. Reaction R00509. No gene is listed for this step.
Step 3: 3'-Phosphoadenylyl sulfate => Sulfite. Thioredoxin + 3'-Phosphoadenylyl sulfate <=> Thioredoxin disulfide + Sulfite + Adenosine 3',5'-bisphosphate (R02021, EC 1.8.4.8). Catalysed by phosphoadenosine phosphosulfate reductase: LGT36_014040.
Step 4: Sulfite => Hydrogen sulfide. Hydrogen sulfide + 6 Oxidized ferredoxin + 3 H2O <=> Sulfite + 6 Reduced ferredoxin + 6 H+ (R00859, EC 1.8.7.1). Catalysed by sulfite reductase (ferredoxin): LGT36_014045.

Further reactions:
- Hydrogen sulfide => L-Cysteine. O-Acetyl-L-serine + Hydrogen sulfide <=> L-Cysteine + Acetate (R00897, EC 2.5.1.47). Catalysed by cysteine synthase: cysK (LGT36_007435).

Modules complete in this genome:
- Cysteine biosynthesis, serine => cysteine (M00021)
